One subsystem of output_pathwaytools_LF82 (PaulineGHG/aucomana), a genome-scale metabolic model of an organism or community that the file does not name: 5 reactions and 4 genes.

1. Pyridoxine kinase
   ATP + pyridoxine → pyridoxine 5'-phosphate + H+ + ADP  (cytosol)
   Genes: LF82_1609

2. Pyridoxamine 5'-phosphate oxidase
   dioxygen + pyridoxine 5'-phosphate → hydrogen peroxide + pyridoxal 5'-phosphate  (cytosol)
   Genes: LF82_1607

3. Amidophosphoribosyltransferase
   5-phospho-β-D-ribosylamine + L-glutamate + diphosphate ⇌ 5-phospho-α-D-ribose 1-diphosphate + L-glutamine + H2O  (cytosol)
   Genes: LF82_1778

4. Pyridoxine kinase
   pyridoxal + ATP → ADP + pyridoxal 5'-phosphate + H+  (cytosol)
   Genes: LF82_1609

5. Phosphomethylpyrimidine kinase
   4-amino-2-methyl-5-(phosphooxymethyl)pyrimidine + ATP → 4-amino-2-methyl-5-(diphosphooxymethyl)pyrimidine + ADP  (cytosol)
   Genes: LF82_2247

Subsystem: 4-amino-2-methyl-5-diphosphomethylpyrimidine biosynthesis II